AGORA2 Enterococcus faecium UC7251: Peptide metabolism
Organism: Enterococcus faecium UC7251
18 reactions and 3 genes.

- L-alanyl-L-aspartate + H2O <=> L-alanine + L-aspartate in the cytosol. Hydrolysis of L-alanyl-L-aspartate (EC 3.4.11.23), encoded by L234_RS08330 or L234_RS02035 or L234_RS04015.
- L-alanyl-L-glutamine + H2O <=> L-alanine + L-glutamine in the cytosol. Hydrolysis of L-alanyl-L-glutamine (EC 3.4.11.23), encoded by L234_RS08330 or L234_RS02035 or L234_RS04015.
- L-alanyl-L-glutamate + H2O <=> L-alanine + L-glutamate in the cytosol. Hydrolysis of L-alanyl-L-glutamate (EC 3.4.11.23), encoded by L234_RS08330 or L234_RS02035 or L234_RS04015.
- L-alanylglycine + H2O <=> L-alanine + Glycine in the cytosol. Hydrolysis of L-alanylglycine (EC 3.4.11.23), encoded by L234_RS08330 or L234_RS02035 or L234_RS04015.
- L-alanyl-L-histidine + H2O <=> L-alanine + L-histidine in the cytosol. Hydrolysis of L-alanyl-L-histidine (EC 3.4.11.23), encoded by L234_RS08330 or L234_RS02035 or L234_RS04015.
- L-alanyl-L-leucine + H2O <=> L-alanine + L-leucine in the cytosol. Hydrolysis of L-alanyl-L-leucine (EC 3.4.11.23), encoded by L234_RS08330 or L234_RS02035 or L234_RS04015.
- L-alanyl-L-threonine + H2O <=> L-alanine + L-threonine in the cytosol. Hydrolysis of L-alanyl-L-threonine (EC 3.4.11.23), encoded by L234_RS08330 or L234_RS02035 or L234_RS04015.
- H2O + L-methionyl-L-alanine <=> L-alanine + L-methionine in the cytosol. Hydrolysis of L-methionyl-L-alanine (EC 3.4.11.23), encoded by L234_RS08330 or L234_RS02035 or L234_RS04015.
- Glycyl-L-methionine + H2O <=> Glycine + L-methionine in the cytosol. Hydrolysis of Glycyl-L-methionine (EC 3.4.11.23), encoded by L234_RS08330 or L234_RS02035 or L234_RS04015.
- Glycyl-L-asparagine + H2O <=> L-asparagine + Glycine in the cytosol. Hydrolysis of Glycyl-L-asparagine (EC 3.4.11.23), encoded by L234_RS08330 or L234_RS02035 or L234_RS04015.
- Glycyl-L-aspartate + H2O <=> L-aspartate + Glycine in the cytosol. Hydrolysis of Glycyl-L-aspartate (EC 3.4.11.23), encoded by L234_RS08330 or L234_RS02035 or L234_RS04015.
- Glycyl-L-glutamine + H2O <=> L-glutamine + Glycine in the cytosol. Hydrolysis of Glycyl-L-glutamine (EC 3.4.11.23), encoded by L234_RS08330 or L234_RS02035 or L234_RS04015.
- Glycyl-L-glutamate + H2O <=> L-glutamate + Glycine in the cytosol. Hydrolysis of Glycyl-L-glutamate (EC 3.4.11.23), encoded by L234_RS08330 or L234_RS02035 or L234_RS04015.
- Glycylleucine + H2O <=> Glycine + L-leucine in the cytosol. Hydrolysis of Glycylleucine (EC 3.4.11.2), encoded by L234_RS08330 or L234_RS02035 or L234_RS04015.
- Glycylphenylalanine + H2O <=> Glycine + L-phenylalanine in the cytosol. Hydrolysis of Glycylphenylalanine (EC 3.4.11.2), encoded by L234_RS08330 or L234_RS02035 or L234_RS04015.
- Glycylproline + H2O <=> Glycine + L-proline in the cytosol. Hydrolysis of Prolylglycine (EC 3.4.13.18), encoded by L234_RS08330 or L234_RS02035 or L234_RS04015.
- Glycyl-L-tyrosine + H2O <=> Glycine + L-tyrosine in the cytosol. Hydrolysis of Glycyl-L-tyrosine (EC 3.4.11.23), encoded by L234_RS08330 or L234_RS02035 or L234_RS04015.
- Gly-Cys + H2O => L-cysteine + Glycine in the cytosol. Gly-Cys aminopeptidase, encoded by L234_RS08330 or L234_RS02035 or L234_RS04015.

Genes: L234_RS08330, L234_RS02035, L234_RS04015